Pathway: Microbial metabolism in diverse environments - Rossellomorea vietnamensis (part 1 of 2)
KEGG pathway bvq01120
Organism: Rossellomorea vietnamensis (Prokaryotes > Bacteria > Bacilli > Rossellomorea)
Genes are placed on KEGG's reference pathway by orthology. The organism may not use every step.
Class: Pathway map

Pentose phosphate pathway, non-oxidative phase, fructose-6P => ribose-5P (module M00007, complete in this genome)
(1) D-Fructose 6-phosphate + D-Glyceraldehyde 3-phosphate <=> D-Erythrose 4-phosphate + D-Xylulose 5-phosphate (R01067, EC 2.2.1.1). Catalysed by transketolase: tkt (FHE72_10505).
(2) D-Erythrose 4-phosphate + D-Fructose 6-phosphate <=> Sedoheptulose 7-phosphate + D-Glyceraldehyde 3-phosphate. Sedoheptulose 7-phosphate + D-Glyceraldehyde 3-phosphate <=> D-Erythrose 4-phosphate + D-Fructose 6-phosphate (R08575, EC 2.2.1.2). Catalysed by transaldolase: fsa (FHE72_22490).
(3) Sedoheptulose 7-phosphate + D-Glyceraldehyde 3-phosphate <=> D-Ribose 5-phosphate + D-Xylulose 5-phosphate (R01641, EC 2.2.1.1). Catalysed by transketolase: tkt.
(4) D-Xylulose 5-phosphate <=> D-Ribulose 5-phosphate. D-Ribulose 5-phosphate <=> D-Xylulose 5-phosphate (R01529, EC 5.1.3.1). Catalysed by ribulose-phosphate 3-epimerase: FHE72_09585.
(5) D-Ribulose 5-phosphate <=> D-Ribose 5-phosphate. D-Ribose 5-phosphate <=> D-Ribulose 5-phosphate (R01056, EC 5.3.1.6). Catalysed by ribose 5-phosphate isomerase A: rpiA (FHE72_07020); ribose 5-phosphate isomerase B: rpiB (FHE72_22415).

Formaldehyde assimilation, ribulose monophosphate pathway (module M00345, complete in this genome)
(1) D-Ribulose 5-phosphate + Formaldehyde <=> D-arabino-Hex-3-ulose 6-phosphate (R05338, EC 4.1.2.43). Catalysed by 3-hexulose-6-phosphate synthase: FHE72_04710, hxlA (FHE72_17335).
(2) D-arabino-Hex-3-ulose 6-phosphate <=> D-Fructose 6-phosphate (R05339, EC 5.3.1.27). Catalysed by 6-phospho-3-hexuloisomerase: hxlB (FHE72_04715), hxlB (FHE72_17340).
(3) D-Fructose 6-phosphate <=> D-Fructose 1,6-bisphosphate. ATP + D-Fructose 6-phosphate <=> ADP + D-Fructose 1,6-bisphosphate (R00756, EC 2.7.1.11). Catalysed by 6-phosphofructokinase 1: pfkA (FHE72_16545).
(4) D-Fructose 1,6-bisphosphate <=> D-Glyceraldehyde 3-phosphate. D-Fructose 1,6-bisphosphate <=> Glycerone phosphate + D-Glyceraldehyde 3-phosphate (R01068, EC 4.1.2.13). Catalysed by fructose-bisphosphate aldolase, class I: FHE72_19575; fructose-bisphosphate aldolase, class II: FHE72_22495.

Phosphate acetyltransferase-acetate kinase pathway, acetyl-CoA => acetate (module M00579, complete in this genome)
(1) Acetyl-CoA <=> Acetyl phosphate. Acetyl-CoA + Orthophosphate <=> CoA + Acetyl phosphate (R00230, EC 2.3.1.8). Catalysed by phosphate acetyltransferase: pta (FHE72_22660).
(2) Acetyl phosphate <=> Acetate. ATP + Acetate <=> ADP + Acetyl phosphate (R00315, EC 2.7.2.1). Catalysed by acetate kinase: FHE72_17985.

Pentose phosphate pathway (Pentose phosphate cycle) (module M00004, partly present)
(1) beta-D-Glucose 6-phosphate <=> D-Glucono-1,5-lactone 6-phosphate. beta-D-Glucose 6-phosphate + NADP+ <=> D-Glucono-1,5-lactone 6-phosphate + NADPH + H+ (R02736, EC 1.1.1.363, 1.1.1.49). Catalysed by glucose-6-phosphate 1-dehydrogenase: FHE72_14485. Alternatively: beta-D-Glucose 6-phosphate + NAD+ <=> D-Glucono-1,5-lactone 6-phosphate + NADH + H+ (R10907, EC 1.1.1.363). Catalysed by glucose-6-phosphate 1-dehydrogenase: FHE72_14485.
(2) D-Glucono-1,5-lactone 6-phosphate <=> 6-Phospho-D-gluconate. Reaction R02035. No gene is listed for this step.
(3) 6-Phospho-D-gluconate <=> D-Ribulose 5-phosphate. 6-Phospho-D-gluconate + NADP+ <=> D-Ribulose 5-phosphate + CO2 + NADPH + H+ (R01528, EC 1.1.1.44). Catalysed by 6-phosphogluconate dehydrogenase: gndA (FHE72_08440). Alternatively: 6-Phospho-D-gluconate + NAD+ <=> D-Ribulose 5-phosphate + CO2 + NADH + H+ (R10221, EC 1.1.1.343). Catalysed by 6-phosphogluconate dehydrogenase: gndA.
(4) D-Ribulose 5-phosphate <=> D-Xylulose 5-phosphate. Reaction R01529 (FHE72_09585), as in step 4 of module M00007.
(5) From the product of step 3: D-Ribulose 5-phosphate <=> D-Ribose 5-phosphate. Reaction R01056 (rpiA, rpiB), as in step 5 of module M00007.
(6) D-Ribose 5-phosphate + D-Xylulose 5-phosphate <=> Sedoheptulose 7-phosphate + D-Glyceraldehyde 3-phosphate. Reaction R01641 (tkt), as in step 3 of module M00007.
(7) Sedoheptulose 7-phosphate + D-Glyceraldehyde 3-phosphate <=> D-Erythrose 4-phosphate + D-Fructose 6-phosphate. Reaction R08575 (fsa), as in step 2 of module M00007.
(8) D-Erythrose 4-phosphate + D-Xylulose 5-phosphate <=> D-Fructose 6-phosphate + D-Glyceraldehyde 3-phosphate. Reaction R01067 (tkt), as in step 1 of module M00007.
(9) D-Fructose 6-phosphate <=> alpha-D-Glucose 6-phosphate. alpha-D-Glucose 6-phosphate <=> D-Fructose 6-phosphate (R13199, EC 5.3.1.9). Catalysed by glucose-6-phosphate isomerase: FHE72_19370.
(10) alpha-D-Glucose 6-phosphate <=> beta-D-Glucose 6-phosphate (R02739, EC 5.3.1.9). Catalysed by glucose-6-phosphate isomerase: FHE72_19370.

Reductive pentose phosphate cycle (Calvin cycle) (module M00165, partly present)
(1) CO2 + D-Ribulose 1,5-bisphosphate <=> 3-Phospho-D-glycerate. Reaction R00024. No gene is listed for this step.
(2) 3-Phospho-D-glycerate <=> 3-Phospho-D-glyceroyl phosphate. ATP + 3-Phospho-D-glycerate <=> ADP + 3-Phospho-D-glyceroyl phosphate (R01512, EC 2.7.2.3). Catalysed by phosphoglycerate kinase: pgk (FHE72_20340).
(3) 3-Phospho-D-glyceroyl phosphate <=> D-Glyceraldehyde 3-phosphate. D-Glyceraldehyde 3-phosphate + Orthophosphate + NAD+ <=> 3-Phospho-D-glyceroyl phosphate + NADH + H+ (R01061, EC 1.2.1.12, 1.2.1.59). Catalysed by glyceraldehyde 3-phosphate dehydrogenase (phosphorylating): gap (FHE72_20345); glyceraldehyde-3-phosphate dehydrogenase (NAD(P)+) (phosphorylating): FHE72_16460. Alternatively: D-Glyceraldehyde 3-phosphate + Orthophosphate + NADP+ <=> 3-Phospho-D-glyceroyl phosphate + NADPH + H+ (R01063, EC 1.2.1.59). Catalysed by glyceraldehyde-3-phosphate dehydrogenase (NAD(P)+) (phosphorylating): FHE72_16460.
(4) D-Glyceraldehyde 3-phosphate <=> Glycerone phosphate (R01015, EC 5.3.1.1). Catalysed by triosephosphate isomerase (TIM): FHE72_20335.
(5) D-Glyceraldehyde 3-phosphate + Glycerone phosphate <=> D-Fructose 1,6-bisphosphate. Reaction R01068 (FHE72_19575, FHE72_22495), as in step 4 of module M00345.
(6) D-Fructose 1,6-bisphosphate <=> D-Fructose 6-phosphate. Reaction R00762. No gene is listed for this step.
(7) D-Fructose 6-phosphate + D-Glyceraldehyde 3-phosphate <=> D-Erythrose 4-phosphate + D-Xylulose 5-phosphate. Reaction R01067 (tkt), as in step 1 of module M00007.
(8) D-Erythrose 4-phosphate + Glycerone phosphate <=> Sedoheptulose 1,7-bisphosphate. Sedoheptulose 1,7-bisphosphate <=> Glycerone phosphate + D-Erythrose 4-phosphate (R01829, EC 4.1.2.13). Catalysed by fructose-bisphosphate aldolase, class I: FHE72_19575; fructose-bisphosphate aldolase, class II: FHE72_22495.
(9) From the product of step 7: D-Erythrose 4-phosphate + D-Fructose 6-phosphate <=> Sedoheptulose 7-phosphate + D-Glyceraldehyde 3-phosphate. Reaction R08575 (fsa), as in step 2 of module M00007.
(10) From the product of step 8: Sedoheptulose 1,7-bisphosphate <=> Sedoheptulose 7-phosphate. Reaction R01845. No gene is listed for this step.
(11) Sedoheptulose 7-phosphate + D-Glyceraldehyde 3-phosphate <=> D-Ribose 5-phosphate + D-Xylulose 5-phosphate. Reaction R01641 (tkt), as in step 3 of module M00007.
(12) D-Ribose 5-phosphate <=> D-Ribulose 5-phosphate. Reaction R01056 (rpiA, rpiB), as in step 5 of module M00007.
(13) From the product of step 11: D-Xylulose 5-phosphate <=> D-Ribulose 5-phosphate. Reaction R01529 (FHE72_09585), as in step 4 of module M00007.
(14) D-Ribulose 5-phosphate <=> D-Ribulose 1,5-bisphosphate. Reaction R01523. No gene is listed for this step.

Reductive citrate cycle (Arnon-Buchanan cycle) (module M00173, partly present)
(1) Acetyl-CoA <=> Pyruvate. 2 Reduced ferredoxin + Acetyl-CoA + CO2 + 2 H+ <=> 2 Oxidized ferredoxin + Pyruvate + CoA (R01196, EC 1.2.7.11). Catalysed by 2-oxoglutarate/2-oxoacid ferredoxin oxidoreductase subunit alpha: FHE72_10205; 2-oxoglutarate/2-oxoacid ferredoxin oxidoreductase subunit beta: FHE72_10210.
(2) Pyruvate <=> Phosphoenolpyruvate. Reaction R00199 or R00206. No gene is listed for this step.
(3) Phosphoenolpyruvate <=> Oxaloacetate. Reaction R00345. No gene is listed for this step.
- Alternative to steps 2-3: Pyruvate <=> Oxaloacetate. ATP + Pyruvate + HCO3- <=> ADP + Orthophosphate + Oxaloacetate (R00344, EC 6.4.1.1). Catalysed by pyruvate carboxylase: pyc (FHE72_09125).
(4) Oxaloacetate <=> (S)-Malate. (S)-Malate + NAD+ <=> Oxaloacetate + NADH + H+ (R00342, EC 1.1.1.37). Catalysed by malate dehydrogenase: mdh (FHE72_16510).
(5) (S)-Malate <=> Fumarate. (S)-Malate <=> Fumarate + H2O (R01082, EC 4.2.1.2). Catalysed by fumarate hydratase, class I: FHE72_03435; fumarate hydratase, class II: fumC (FHE72_07425).
(6) Fumarate <=> Succinate. Quinone + Succinate <=> Hydroquinone + Fumarate (R02164, EC 1.3.5.1). Catalysed by succinate dehydrogenase flavoprotein subunit: sdhA (FHE72_16230); succinate dehydrogenase iron-sulfur subunit: sdhB (FHE72_16225); succinate dehydrogenase cytochrome b subunit: FHE72_16235.
(7) Succinate <=> Succinyl-CoA. ATP + Succinate + CoA <=> ADP + Orthophosphate + Succinyl-CoA (R00405, EC 6.2.1.5). Catalysed by succinyl-CoA synthetase alpha subunit: sucD (FHE72_09745); succinyl-CoA synthetase beta subunit: sucC (FHE72_09740).
(8) Succinyl-CoA <=> 2-Oxoglutarate. 2 Reduced ferredoxin + Succinyl-CoA + CO2 + 2 H+ <=> 2 Oxidized ferredoxin + 2-Oxoglutarate + CoA (R01197, EC 1.2.7.11, 1.2.7.3). Catalysed by 2-oxoglutarate/2-oxoacid ferredoxin oxidoreductase subunit alpha: FHE72_10205; 2-oxoglutarate/2-oxoacid ferredoxin oxidoreductase subunit beta: FHE72_10210.
(9) 2-Oxoglutarate <=> Isocitrate. Isocitrate + NADP+ <=> 2-Oxoglutarate + CO2 + NADPH + H+ (R00267, EC 1.1.1.42). Catalysed by isocitrate dehydrogenase: FHE72_16515.
(10) Isocitrate <=> cis-Aconitate. Isocitrate <=> cis-Aconitate + H2O (R01900, EC 4.2.1.3). Catalysed by aconitate hydratase A / 2-methylisocitrate dehydratase: acnA (FHE72_11950).
(11) cis-Aconitate <=> Citrate. Citrate <=> cis-Aconitate + H2O (R01325, EC 4.2.1.3). Catalysed by aconitate hydratase A / 2-methylisocitrate dehydratase: acnA.
(12) Citrate <=> (3S)-Citryl-CoA. Reaction R01322. No gene is listed for this step.
(13) (3S)-Citryl-CoA <=> Oxaloacetate + Acetyl-CoA. Reaction R00354. No gene is listed for this step.

Phenylacetate degradation, phenylaxetate => acetyl-CoA/succinyl-CoA (module M00878, partly present)
(1) Phenylacetic acid <=> Phenylacetyl-CoA. ATP + Phenylacetic acid + CoA <=> AMP + Diphosphate + Phenylacetyl-CoA (R02539, EC 6.2.1.30). Catalysed by phenylacetate-CoA ligase: FHE72_02565.
(2) Phenylacetyl-CoA <=> 2-(1,2-Epoxy-1,2-dihydrophenyl)acetyl-CoA. Phenylacetyl-CoA + Oxygen + NADPH + H+ <=> 2-(1,2-Epoxy-1,2-dihydrophenyl)acetyl-CoA + H2O + NADP+ (R09838, EC 1.14.13.149). Catalysed by ring-1,2-phenylacetyl-CoA epoxidase subunit PaaB: paaH (FHE72_02575); ring-1,2-phenylacetyl-CoA epoxidase subunit PaaC: paaC (FHE72_02580); ring-1,2-phenylacetyl-CoA epoxidase subunit PaaD: paaJ (FHE72_02585).
(3) 2-(1,2-Epoxy-1,2-dihydrophenyl)acetyl-CoA <=> 2-Oxepin-2(3H)-ylideneacetyl-CoA (R09837, EC 5.3.3.18). Catalysed by 2-(1,2-epoxy-1,2-dihydrophenyl)acetyl-CoA isomerase: FHE72_02600, FHE72_07515, FHE72_12200.
(4) 2-Oxepin-2(3H)-ylideneacetyl-CoA <=> 3-Oxo-5,6-dehydrosuberyl-CoA semialdehyde. Reaction R09836. No gene is listed for this step.
(5) 3-Oxo-5,6-dehydrosuberyl-CoA semialdehyde <=> 3-Oxo-5,6-dehydrosuberyl-CoA. Reaction R09820. No gene is listed for this step.
(6) 3-Oxo-5,6-dehydrosuberyl-CoA <=> 5-Carboxy-2-pentenoyl-CoA. 3-Oxo-5,6-dehydrosuberyl-CoA + CoA <=> 5-Carboxy-2-pentenoyl-CoA + Acetyl-CoA (R09839, EC 2.3.1.223). Catalysed by 2-(1,2-epoxy-1,2-dihydrophenyl)acetyl-CoA isomerase: FHE72_02600, FHE72_07515, FHE72_12200.
(7) 5-Carboxy-2-pentenoyl-CoA <=> (3S)-3-Hydroxyadipyl-CoA. 5-Carboxy-2-pentenoyl-CoA + H2O <=> (3S)-3-Hydroxyadipyl-CoA (R06942, EC 4.2.1.17). Catalysed by enoyl-CoA hydratase: FHE72_02595.
(8) (3S)-3-Hydroxyadipyl-CoA <=> 3-Oxoadipyl-CoA. (3S)-3-Hydroxyadipyl-CoA + NAD+ <=> 3-Oxoadipyl-CoA + NADH + H+ (R06941, EC 1.1.1.157). Catalysed by 3-hydroxybutyryl-CoA dehydrogenase: FHE72_02610, FHE72_22560.
(9) 3-Oxoadipyl-CoA <=> Succinyl-CoA. Succinyl-CoA + Acetyl-CoA <=> CoA + 3-Oxoadipyl-CoA (R00829, EC 2.3.1.16). Catalysed by acetyl-CoA acyltransferase: FHE72_08430, FHE72_19850.

Semi-phosphorylative Entner-Doudoroff pathway, gluconate => glycerate-3P (module M00308, partly present)
(1) D-Gluconic acid <=> 2-Dehydro-3-deoxy-D-gluconate. Reaction R01538. No gene is listed for this step.
(2) 2-Dehydro-3-deoxy-D-gluconate <=> 2-Dehydro-3-deoxy-6-phospho-D-gluconate. ATP + 2-Dehydro-3-deoxy-D-gluconate <=> ADP + 2-Dehydro-3-deoxy-6-phospho-D-gluconate (R01541, EC 2.7.1.45). Catalysed by 2-dehydro-3-deoxygluconokinase: FHE72_04705.
(3) 2-Dehydro-3-deoxy-6-phospho-D-gluconate <=> D-Glyceraldehyde 3-phosphate + Pyruvate (R05605, EC 4.1.2.14). Catalysed by 2-dehydro-3-deoxyphosphogluconate aldolase / (4S)-4-hydroxy-2-oxoglutarate aldolase: eda (FHE72_04720).
(4) D-Glyceraldehyde 3-phosphate <=> 3-Phospho-D-glyceroyl phosphate. Reaction R01061 (gap, FHE72_16460), as in step 3 of module M00165. Alternatively: Reaction R01063 (FHE72_16460), as in step 3 of module M00165.
(5) 3-Phospho-D-glyceroyl phosphate <=> 3-Phospho-D-glycerate. Reaction R01512 (pgk), as in step 2 of module M00165.

Methylcitrate cycle (module M00982, partly present)
(1) Oxaloacetate + Propanoyl-CoA <=> 2-Methylcitrate. 2-Methylcitrate + CoA <=> Propanoyl-CoA + Oxaloacetate + H2O (R00931, EC 2.3.3.5). Catalysed by 2-methylcitrate synthase: citZ (FHE72_16520).
(2) 2-Methylcitrate <=> 2-Methyl-trans-aconitate. Reaction R11263. No gene is listed for this step.
(3) 2-Methyl-trans-aconitate <=> (Z)-But-2-ene-1,2,3-tricarboxylate. Reaction R11264. No gene is listed for this step.
(4) (Z)-But-2-ene-1,2,3-tricarboxylate <=> (2S,3R)-3-Hydroxybutane-1,2,3-tricarboxylate. (2S,3R)-3-Hydroxybutane-1,2,3-tricarboxylate <=> (Z)-But-2-ene-1,2,3-tricarboxylate + H2O (R04425, EC 4.2.1.99). Catalysed by aconitate hydratase A / 2-methylisocitrate dehydratase: acnA.
(5) (2S,3R)-3-Hydroxybutane-1,2,3-tricarboxylate <=> Succinate. (2S,3R)-3-Hydroxybutane-1,2,3-tricarboxylate <=> Pyruvate + Succinate (R00409, EC 4.1.3.30). Catalysed by isocitrate/methylisocitrate lyase: aceA (FHE72_02155).
(6) Succinate <=> Fumarate. Reaction R02164 (sdhA, sdhB, FHE72_16235), as in step 6 of module M00173.
(7) Fumarate <=> (S)-Malate. Reaction R01082 (FHE72_03435, fumC), as in step 5 of module M00173.
(8) (S)-Malate <=> Oxaloacetate. Reaction R00342 (mdh), as in step 4 of module M00173. Alternatively: (S)-Malate + Quinone <=> Oxaloacetate + Hydroquinone (R00361, EC 1.1.5.4). Catalysed by malate dehydrogenase (quinone): FHE72_03540.

Assimilatory sulfate reduction, sulfate => H2S (module M00176, partly present)
(1) Sulfate <=> Adenylyl sulfate. ATP + Sulfate <=> Diphosphate + Adenylyl sulfate (R00529, EC 2.7.7.4). Catalysed by sulfate adenylyltransferase: sat (FHE72_10310).
(2) Adenylyl sulfate <=> 3'-Phosphoadenylyl sulfate. ATP + Adenylyl sulfate <=> ADP + 3'-Phosphoadenylyl sulfate (R00509, EC 2.7.1.25). Catalysed by adenylylsulfate kinase: cysC (FHE72_10300), cysC (FHE72_12150).
(3) 3'-Phosphoadenylyl sulfate <=> Sulfite. Thioredoxin + 3'-Phosphoadenylyl sulfate <=> Thioredoxin disulfide + Sulfite + Adenosine 3',5'-bisphosphate (R02021, EC 1.8.4.8). Catalysed by phosphoadenosine phosphosulfate reductase: FHE72_12165.
(4) Sulfite <=> Hydrogen sulfide. Reaction R00858 or R00859. No gene is listed for this step.

Further reactions
- Acetyl-CoA <=> Malonyl-CoA. ATP + Acetyl-CoA + HCO3- <=> ADP + Orthophosphate + Malonyl-CoA (R00742, EC 6.4.1.2). Catalysed by acetyl-CoA carboxylase, biotin carboxylase subunit: FHE72_09290, accC (FHE72_14705); acetyl-CoA carboxylase carboxyl transferase subunit alpha: accA (FHE72_16550); acetyl-CoA carboxylase carboxyl transferase subunit beta: FHE72_16555; acetyl-CoA carboxylase biotin carboxyl carrier protein: FHE72_09295, accB (FHE72_14710).
- 3-Hydroxypropionyl-CoA <=> Propenoyl-CoA. 3-Hydroxypropionyl-CoA <=> Propenoyl-CoA + H2O (R03045, EC 4.2.1.17). Catalysed by enoyl-CoA hydratase: FHE72_02595.
- (S)-Methylmalonyl-CoA <=> (R)-Methylmalonyl-CoA. (R)-Methylmalonyl-CoA <=> (S)-Methylmalonyl-CoA (R02765, EC 5.1.99.1). Catalysed by methylmalonyl-CoA/ethylmalonyl-CoA epimerase: mce (FHE72_14525).
- (R)-Methylmalonyl-CoA <=> Succinyl-CoA (R00833, EC 5.4.99.2). Catalysed by methylmalonyl-CoA mutase: scpA (FHE72_14570), FHE72_14575.
- Crotonoyl-CoA <=> (S)-3-Hydroxybutanoyl-CoA. (S)-3-Hydroxybutanoyl-CoA <=> Crotonoyl-CoA + H2O (R03026, EC 4.2.1.17). Catalysed by enoyl-CoA hydratase: FHE72_02595; enoyl-CoA hydratase: FHE72_16315.
- (S)-3-Hydroxybutanoyl-CoA <=> Acetoacetyl-CoA. (S)-3-Hydroxybutanoyl-CoA + NAD+ <=> Acetoacetyl-CoA + NADH + H+ (R01975, EC 1.1.1.35). Catalysed by 3-hydroxyacyl-CoA dehydrogenase: FHE72_19855.
- Acetoacetyl-CoA <=> Acetyl-CoA. 2 Acetyl-CoA <=> CoA + Acetoacetyl-CoA (R00238, EC 2.3.1.16, 2.3.1.9). Catalysed by acetyl-CoA C-acetyltransferase: FHE72_07880, FHE72_14390, FHE72_22565; acetyl-CoA acyltransferase: FHE72_08430, FHE72_19850.
- Catechol <=> 2-Hydroxymuconate semialdehyde. Catechol + Oxygen <=> 2-Hydroxymuconate semialdehyde (R00816, EC 1.13.11.2). Catalysed by catechol 2,3-dioxygenase: FHE72_20065.
- 2-Hydroxymuconate <=> gamma-Oxalocrotonate (R03966, EC 5.3.2.6). Catalysed by 4-oxalocrotonate tautomerase: FHE72_22625.
- 4-Methylcatechol <=> 2-Hydroxy-5-methyl-cis,cis-muconic semialdehyde. 4-Methylcatechol + Oxygen <=> 2-Hydroxy-5-methyl-cis,cis-muconic semialdehyde (R05295, EC 1.13.11.2). Catalysed by catechol 2,3-dioxygenase: FHE72_20065.
- 2-Hydroxy-5-methyl-cis,cis-muconate <=> 2-Oxo-5-methyl-cis-muconate (R05389, EC 5.3.2.6). Catalysed by 4-oxalocrotonate tautomerase: FHE72_22625.
- (2S)-Ethylmalonyl-CoA <=> (2R)-Ethylmalonyl-CoA (R09979, EC 5.1.99.1). Catalysed by methylmalonyl-CoA/ethylmalonyl-CoA epimerase: mce.
- Oxaloacetate + Acetyl-CoA <=> Citrate. Citrate + CoA <=> Acetyl-CoA + H2O + Oxaloacetate (R00351, EC 2.3.3.1, 2.3.3.5). Catalysed by citrate synthase: FHE72_11355; 2-methylcitrate synthase: citZ.
- Isocitrate <=> Oxalosuccinate. Isocitrate + NADP+ <=> Oxalosuccinate + NADPH + H+ (R01899, EC 1.1.1.42). Catalysed by isocitrate dehydrogenase: FHE72_16515.
- Oxalosuccinate <=> 2-Oxoglutarate. Oxalosuccinate <=> 2-Oxoglutarate + CO2 (R00268, EC 1.1.1.42). Catalysed by isocitrate dehydrogenase: FHE72_16515.
- 2-Oxoglutarate <=> L-Glutamate. L-Glutamate + NADP+ + H2O <=> 2-Oxoglutarate + Ammonia + NADPH + H+ (R00248, EC 1.4.1.13, 1.4.1.3). Catalysed by glutamate dehydrogenase (NAD(P)+): FHE72_21185; glutamate synthase (NADPH) small chain: gltD (FHE72_06345).
- 5-Oxopentanoate <=> Glutarate. 5-Oxopentanoate + NAD+ + H2O <=> Glutarate + NADH + H+ (R02401, EC 1.2.1.20). Catalysed by succinate-semialdehyde dehydrogenase / glutarate-semialdehyde dehydrogenase: FHE72_06075.
- L-Lysine <=> D-Lysine (R00460, EC 5.1.1.10). Catalysed by amino-acid racemase: FHE72_17490.
- Glycine <=> L-Serine. 5,10-Methylenetetrahydrofolate + Glycine + H2O <=> Tetrahydrofolate + L-Serine (R00945, EC 2.1.2.1). Catalysed by glycine hydroxymethyltransferase: FHE72_22405.
- Hydroxypyruvate <=> D-Glycerate. D-Glycerate + NAD+ <=> Hydroxypyruvate + NADH + H+ (R01388, EC 1.1.1.26). Catalysed by glyoxylate reductase: FHE72_19650.
- D-Glycerate <=> 2-Phospho-D-glycerate. D-Glycerate + ATP <=> 2-Phospho-D-glycerate + ADP (R08572, EC 2.7.1.165). Catalysed by glycerate 2-kinase: FHE72_22910.
- 2-Phospho-D-glycerate <=> Phosphoenolpyruvate. 2-Phospho-D-glycerate <=> Phosphoenolpyruvate + H2O (R00658, EC 4.2.1.11). Catalysed by enolase 1/2/3: FHE72_20325.
- Acetate <=> Acetyl-CoA. ATP + Acetate + CoA <=> AMP + Diphosphate + Acetyl-CoA (R00235, EC 6.2.1.1). Catalysed by acetyl-CoA synthetase: FHE72_18035, acsA (FHE72_18145).
- 10-Formyltetrahydrofolate <=> 5,10-Methenyltetrahydrofolate. 5,10-Methenyltetrahydrofolate + H2O <=> 10-Formyltetrahydrofolate + H+ (R01655, EC 3.5.4.9). Catalysed by methylenetetrahydrofolate dehydrogenase (NADP+) / methenyltetrahydrofolate cyclohydrolase: folD (FHE72_14690), FHE72_22850.
- 5,10-Methenyltetrahydrofolate <=> 5,10-Methylenetetrahydrofolate. 5,10-Methylenetetrahydrofolate + NADP+ <=> 5,10-Methenyltetrahydrofolate + NADPH (R01220, EC 1.5.1.5). Catalysed by methylenetetrahydrofolate dehydrogenase (NADP+) / methenyltetrahydrofolate cyclohydrolase: folD, FHE72_22850.
- 5,10-Methylenetetrahydrofolate <=> 5-Methyltetrahydrofolate. 5-Methyltetrahydrofolate + NAD+ <=> 5,10-Methylenetetrahydrofolate + NADH + H+ (R07168, EC 1.5.1.54). Catalysed by methionine synthase / methylenetetrahydrofolate reductase (NADH): FHE72_10690.
- (2R)-3-Sulfolactate <=> 3-Sulfopyruvate. (2R)-3-Sulfolactate + NAD+ <=> 3-Sulfopyruvate + NADH + H+ (R07136, EC 1.1.1.37). Catalysed by malate dehydrogenase: mdh.
- L-Aspartate <=> 4-Phospho-L-aspartate. ATP + L-Aspartate <=> ADP + 4-Phospho-L-aspartate (R00480, EC 2.7.2.4). Catalysed by aspartate kinase: dapG (FHE72_10085), FHE72_16245, FHE72_20170.
- 4-Phospho-L-aspartate <=> L-Aspartate 4-semialdehyde. L-Aspartate 4-semialdehyde + Orthophosphate + NADP+ <=> 4-Phospho-L-aspartate + NADPH + H+ (R02291, EC 1.2.1.11). Catalysed by aspartate-semialdehyde dehydrogenase: asd (FHE72_10080).
- Ascorbate <=> L-Ascorbate 6-phosphate. Protein N(pi)-phospho-L-histidine + Ascorbate <=> Protein histidine + L-Ascorbate 6-phosphate (R07671, EC 2.7.1.194). Catalysed by ascorbate PTS system EIIB component: FHE72_05255; ascorbate PTS system EIIC component: FHE72_05250.
- 3-Oxopropanoate <=> Acetyl-CoA. 3-Oxopropanoate + CoA + NAD+ <=> Acetyl-CoA + CO2 + NADH + H+ (R00705, EC 1.2.1.18, 1.2.1.27). Catalysed by malonate-semialdehyde dehydrogenase (acetylating) / methylmalonate-semialdehyde dehydrogenase: mmsA (FHE72_10395).
- 3-Oxopropanoate <=> Acetyl-CoA. 3-Oxopropanoate + CoA + NADP+ <=> Acetyl-CoA + CO2 + NADPH + H+ (R00706, EC 1.2.1.18). Catalysed by malonate-semialdehyde dehydrogenase (acetylating) / methylmalonate-semialdehyde dehydrogenase: mmsA.
- Oxaloacetate <=> Phosphoenolpyruvate. ATP + Oxaloacetate <=> ADP + Phosphoenolpyruvate + CO2 (R00341, EC 4.1.1.49). Catalysed by phosphoenolpyruvate carboxykinase (ATP): pckA (FHE72_18530).
